L-lysine biosynthesis VI in an organism or community that the file does not name
Subsystem of 374_genome (pavan-kumar-s/community_modelling), a genome-scale metabolic model of an organism or community that the file does not name. It holds 4 reactions and 4 genes.

1. ATP:L-aspartate 4-phosphotransferase (rxn00337_c0), EC 2.7.2.4
   ATP + L-Aspartate ⇌ ADP + 4-Phospho-L-aspartate  (cytosol)
   Genes: NODE_1_178854_180155

2. L-Aspartate-4-semialdehyde:NADP+ oxidoreductase (phosphorylating) (rxn01643_c0), EC 1.2.1.11
   Phosphate + NADP + L-Aspartate4-semialdehyde ⇌ H+ + NADPH + 4-Phospho-L-aspartate  (cytosol)
   Genes: NODE_1_180417_181430

3. L-Aspartate-4-semialdehyde hydro-lyase (adding pyruvate and cyclizing) (rxn01644_c0), EC 4.3.3.7, 4.2.1.52
   Pyruvate + L-Aspartate4-semialdehyde → H2O + H+ + (2S,4S)-4-Hydroxy-2,3,4,5-tetrahydrodipicolinate  (cytosol)
   Genes: NODE_2_310036_310902

4. LL-2,6-diaminoheptanedioate:2-oxoglutarate aminotransferase (rxn07441_c0), EC 2.6.1.83
   2-Oxoglutarate + LL-2,6-Diaminopimelate → H2O + H+ + L-Glutamate + tetrahydrodipicolinate  (cytosol)
   Genes: NODE_2_317355_316198